One subsystem of AGORA 1.03 Rudanella lutea DSM 19387, a genome-scale metabolic model of Rudanella lutea DSM 19387: 9 reactions and 10 genes.

1. Nitrogen:(NAD) oxidoreductase (N2O-forming)
   H+ + Nitrous oxide + NADH -> H2O + Nitrogen + NAD+  (cytosol)
   Genes: g.29244.CDS.4239

2. Nitrous-oxide reductase (Menaquinol)
   Nitrous oxide [extracellular space] + Ubiquinol-8 [cytosol] -> H2O [extracellular space] + Nitrogen [extracellular space] + Ubiquinone-8 [cytosol]
   Genes: 1089547.3.peg.4923 and 1089547.3.peg.4924 and 1089547.3.peg.4925 and 1089547.3.peg.4927

3. NO-forming nitrite reductase, copper containing (Menaquinol)
   2 H+ [extracellular space] + Menaquinol 8 [cytosol] + 2 Nitrite [extracellular space] -> 2 H2O [extracellular space] + Menaquinone 8 [cytosol] + 2 Nitric oxide [extracellular space]
   Genes: 1089547.3.peg.762

4. NO-forming nitrite reductase, copper containing (Ubiquinol)
   2 H+ [extracellular space] + 2 Nitrite [extracellular space] + Ubiquinol-8 [cytosol] -> 2 H2O [extracellular space] + 2 Nitric oxide [extracellular space] + Ubiquinone-8 [cytosol]
   Genes: 1089547.3.peg.762

5. Nitrate reductase (Ubiquinol-8)
   2 H+ [cytosol] + Nitrate [cytosol] + Ubiquinol-8 [cytosol] -> H2O [cytosol] + 2 H+ [extracellular space] + Nitrite [cytosol] + Ubiquinone-8 [cytosol]
   Genes: g.29244.CDS.4632

6. Reduced azurin oxygen oxidoreductase
   H2O + Nitric oxide + Oxidized azurin <-> 2 H+ + Nitrite + Reduced azurin  (cytosol)
   Genes: g.29244.CDS.972

7. Nitrate reductase (Menaquinol-8)
   2 H+ [cytosol] + Menaquinol 8 [cytosol] + Nitrate [cytosol] -> H2O [cytosol] + 2 H+ [extracellular space] + Menaquinone 8 [cytosol] + Nitrite [cytosol]
   Genes: g.29244.CDS.4427 or g.29244.CDS.4632

8. nitrate reductase NADH
   H+ + NADH + Nitrate -> H2O + NAD+ + Nitrite  (cytosol)
   Genes: 1089547.3.peg.4380

9. nitrate reductase NADPH
   H+ + NADPH + Nitrate -> H2O + NADP+ + Nitrite  (cytosol)
   Genes: 1089547.3.peg.4380

Genes: g.29244.CDS.4239, 1089547.3.peg.4923, 1089547.3.peg.4924, 1089547.3.peg.4925, 1089547.3.peg.4927, 1089547.3.peg.762, g.29244.CDS.4632, g.29244.CDS.4427, 1089547.3.peg.4380, g.29244.CDS.972

Subsystem: Nitrogen metabolism